Gut microbiome atlas model msp_0856: Ubiquinone and other terpenoid-quinone biosynthesis
Organism: [Clostridium] sp. 28 17 & CAG:470 (metagenomic species pangenome msp_0856)
5 reactions.
The model file names no subsystems; reactions are grouped by the subsystem or pathway that their identifiers have in BiGG, VMH, KEGG or MetaCyc, so a group may be only a fragment of its pathway.

1. L-Tyrosine:2-oxoglutarate aminotransferase, EC 2.6.1.1, 2.6.1.1, 2.6.1.9, 2.6.1.5, 2.6.1.57, 2.6.1.9
   2-Oxoglutarate + L-Tyrosine <-> L-Glutamate + p-hydroxyphenylpyruvate  (cytosol)

2. 2-octaprenyl-6-hydroxyphenol methylase, EC 2.1.1.64
   S-Adenosyl-L-methionine + 2-Octaprenyl-6-hydroxyphenol -> S-Adenosyl-homocysteine + H+ + 2-Octaprenyl-6-methoxyphenol  (cytosol)

3. 3-demethylubiquinone-9 3-o-methyltransferase, EC 2.1.1.64
   S-Adenosyl-L-methionine + 2-Octaprenyl-3-methyl-5-hydroxy-6-methoxy-1,4-benzoquinone <-> S-Adenosyl-homocysteine + Ubiquinone-8  (cytosol)

4. S-adenosyl-L-methionine:3-polyprenylcatechol 1-O-methyltransferase, EC 2.1.1.-
   S-Adenosyl-L-methionine + 3-Polyprenylcatechol <-> S-Adenosyl-homocysteine + 2-Polyprenyl-6-methoxyphenol  (cytosol)

5. 2-succinyl-5-enolpyruvyl-6-hydroxy-3-cyclohexene-1-carboxylate, EC 2.2.1.9
   2-Oxoglutarate + H+ + Isochorismate -> CO2 + 2-Succinyl-5-enolpyruvyl-6-hydroxy-3-cyclohexene-1-carboxylate  (cytosol)